One subsystem of Path2Models BMID000000141048, a genome-scale metabolic model of Yersinia pestis (strain Z176003): 27 reactions and 33 genes.
The model assigns no subsystems; reactions are grouped by the KEGG pathway of their KEGG reaction, so a group may be only a fragment of its pathway. Arrows are two-way because the pipeline did not curate directions.

reaction | equation | compartment | EC | gene rule | PMID
D-fructose-1,6-bisphosphate D-glyceraldehyde-3-phosphate-lyase (glycerone-phosphate-forming) | D-fructofuranose 1,6-bisphosphate(4-) ⇌ D-glyceraldehyde 3-phosphate + glycerone phosphate | intracellular | 4.1.2.13 | YPZ3_0804 or YPZ3_2204 | -
2-dehydro-3-deoxy-D-gluconate-6-phosphate D-glyceraldehyde-3-phosphate-lyase | pyruvate + D-glyceraldehyde 3-phosphate ⇌ 2-dehydro-3-deoxy-6-phosphonato-D-gluconate(3-) | intracellular | 4.1.2.-, 4.1.2.14 | YPZ3_1757 | -
ATP:2-dehydro-3-deoxy-D-gluconate 6-phosphotransferase | H(+) + 2-dehydro-3-deoxy-6-phosphonato-D-gluconate(3-) + ADP ⇌ ATP + 2-dehydro-3-deoxy-D-gluconate | intracellular | 2.7.1.45 | YPZ3_2176 | -
6-Phospho-D-gluconate hydro-lyase(2-dehydro-3-deoxy-6-phospho-D-gluconate-forming) | H2O + 2-dehydro-3-deoxy-6-phosphonato-D-gluconate(3-) ⇌ 6-phosphonatooxy-D-gluconate | intracellular | 4.2.1.12 | YPZ3_2237 | -
6-phospho-D-gluconate:NADP+ 2-oxidoreductase (decarboxylating) | CO(2) + D-ribulose 5-phosphate(2-) + NADPH ⇌ 6-phosphonatooxy-D-gluconate + NADP(+) | intracellular | 1.1.1.-, 1.1.1.44 | YPZ3_1406 | -
6-Phospho-D-glucono-1,5-lactone lactonohydrolase | H2O + 6-O-phosphono-D-glucono-1,5-lactone ⇌ H(+) + 6-phosphonatooxy-D-gluconate | intracellular | 3.1.1.31 | YPZ3_1041 | -
ATP:D-Gluconate 6-phosphotransferase | H(+) + 6-phosphonatooxy-D-gluconate + ADP ⇌ ATP + D-gluconate | intracellular | 2.7.1.12 | YPZ3_2210 or YPZ3_2244 | -
D-gluconate:NADP+ 2-oxidoreductase | H(+) + 2-dehydro-D-gluconate + NADPH ⇌ D-gluconate + NADP(+) | intracellular | 1.1.1.215 | YPZ3_3498 | -
D-Gluconate:(acceptor) 2-oxidoreductase | H(+) + D-gluconate + FAD ⇌ H(+) + FADH2 + 2-dehydro-D-gluconate | intracellular | 1.1.99.3 | YPZ3_3498 | -
D-glucose-6-phosphate:NADP+ 1-oxidoreductase | H(+) + 6-O-phosphono-D-glucono-1,5-lactone + NADPH ⇌ NADP(+) + beta-D-glucose 6-phosphate(2-) | intracellular | 1.1.1.49 | YPZ3_1758 | -
alpha-D-Glucose 6-phosphate ketol-isomerase | alpha-D-glucose 6-phosphate(2-) ⇌ beta-D-glucose 6-phosphate(2-) | intracellular | 5.1.3.15, 5.3.1.9 | YPZ3_3278 or YPZ3_1688 | -
2-deoxy-D-ribose-5-phosphate acetaldehyde-lyase (D-glyceraldehyde-3-phosphate-forming) | D-glyceraldehyde 3-phosphate + acetaldehyde ⇌ 2-deoxy-D-ribofuranose 5-phosphate(2-) | intracellular | 4.1.2.4 | YPZ3_0423 or YPZ3_1211 or YPZ3_3112 | -
R02750 | H(+) + 2-deoxy-D-ribofuranose 5-phosphate(2-) + ADP ⇌ ATP + Deoxyribose | intracellular | 2.7.1.15 | YPZ3_0008 or YPZ3_3111 | -
2-deoxy-D-ribose 1-phosphate 1,5-phosphomutase | 2-deoxy-alpha-D-ribose 1-phosphate(2-) ⇌ 2-deoxy-D-ribofuranose 5-phosphate(2-) | intracellular | 5.4.2.7 | YPZ3_0426 | -
Sedoheptulose-7-phosphate:D-glyceraldehyde-3-phosphate glycolaldehyde transferase | sedoheptulose 7-phosphate(2-) + D-glyceraldehyde 3-phosphate ⇌ D-xylulose 5-phosphate(2-) + D-ribose 5-phosphate | intracellular | 2.2.1.1 | YPZ3_0800 or YPZ3_2916 or YPZ3_2917 | -
ATP:D-ribose-5-phosphate diphosphotransferase | H(+) + AMP + 5-phosphoribosyl diphosphate ⇌ ATP + D-ribose 5-phosphate | intracellular | 2.7.6.1 | YPZ3_1806 | -
D-Ribose 1,5-phosphomutase | alpha-D-ribose 1-phosphate(2-) ⇌ D-ribose 5-phosphate | intracellular | 5.4.2.2, 5.4.2.7 | YPZ3_0426 or YPZ3_2368 | -
ATP:D-ribose 5-phosphotransferase | H(+) + ADP + D-ribose 5-phosphate ⇌ ATP + beta-D-ribose | intracellular | 2.7.1.15 | YPZ3_0008 or YPZ3_3111 | -
D-ribose-5-phosphate aldose-ketose-isomerase | D-ribulose 5-phosphate(2-) ⇌ D-ribose 5-phosphate | intracellular | 5.3.1.20, 5.3.1.6 | YPZ3_0809 or YPZ3_1181 or YPZ3_2952 | -
D-Ribulose-5-phosphate 3-epimerase | D-xylulose 5-phosphate(2-) ⇌ D-ribulose 5-phosphate(2-) | intracellular | 5.1.3.1 | YPZ3_0134 | -
D-Fructose 6-phosphate:D-glyceraldehyde-3-phosphate glycolaldehyde transferase | D-xylulose 5-phosphate(2-) + D-erythrose 4-phosphate(2-) ⇌ D-glyceraldehyde 3-phosphate + beta-D-fructofuranose 6-phosphate(2-) | intracellular | 2.2.1.1 | YPZ3_0800 or YPZ3_2916 or YPZ3_2917 | -
sedoheptulose-7-phosphate:D-glyceraldehyde-3-phosphate glyceronetransferase | D-erythrose 4-phosphate(2-) + beta-D-fructofuranose 6-phosphate(2-) ⇌ sedoheptulose 7-phosphate(2-) + D-glyceraldehyde 3-phosphate | intracellular | 2.2.1.2 | YPZ3_0450 | -
ATP:D-fructose-6-phosphate 1-phosphotransferase | H(+) + D-fructofuranose 1,6-bisphosphate(4-) + ADP ⇌ ATP + beta-D-fructofuranose 6-phosphate(2-) | intracellular | 2.7.1.11 | YPZ3_0071 or YPZ3_0082 or YPZ3_3243 | -
D-Fructose-1,6-bisphosphate 1-phosphohydrolase | H2O + D-fructofuranose 1,6-bisphosphate(4-) ⇌ beta-D-fructofuranose 6-phosphate(2-) + phosphate | intracellular | 3.1.3.11 | YPZ3_0082 or YPZ3_3243 or YPZ3_0071 | -
alpha-D-Glucose 6-phosphate ketol-isomerase | beta-D-fructofuranose 6-phosphate(2-) ⇌ alpha-D-glucose 6-phosphate(2-) | intracellular | 5.3.1.9 | YPZ3_3278 | -
ADP:D-fructose-6-phosphate 1-phosphotransferase | H(+) + AMP + D-fructofuranose 1,6-bisphosphate(4-) ⇌ ADP + beta-D-fructofuranose 6-phosphate(2-) | intracellular | 2.7.1.146 | YPZ3_0071 or YPZ3_0082 or YPZ3_3243 | -
ATP:ribose-1,5-bisphosphate phosphotransferase | 5-phosphoribosyl diphosphate + ADP ⇌ ATP + alpha-D-ribose 1,5-bisphosphate | intracellular | 2.7.4.23 | YPZ3_3059 | -

Genes: YPZ3_0804, YPZ3_2204, YPZ3_0071, YPZ3_0082, YPZ3_3243, YPZ3_3278, YPZ3_1688, YPZ3_3059, YPZ3_1757, YPZ3_0008, YPZ3_3111, YPZ3_0426, YPZ3_0423, YPZ3_1211, YPZ3_3112, YPZ3_1806, YPZ3_2368, YPZ3_0800, YPZ3_2916, YPZ3_2917, YPZ3_0809, YPZ3_1181, YPZ3_2952, YPZ3_0134, YPZ3_1406, YPZ3_1041, YPZ3_1758, YPZ3_2176, YPZ3_2237, YPZ3_2210, YPZ3_2244, YPZ3_0450, YPZ3_3498

Subsystem: Pentose phosphate pathway